AGORA2 Escherichia coli 96 0427: genome-scale metabolic model of Escherichia coli 96 0427 (version 2.01)
AGORA2 reconstructs the metabolism of human-associated microbes: drafts from KBase/ModelSEED refined with the DEMETER pipeline (Heinken et al. 2023, PMID 36658342).

The model has 3582 reactions, 3131 metabolites and 1384 genes. Metabolites by compartment: cytosol 2021, extracellular space 555, periplasm 555.

Subsystems (reactions, genes):
- Transport, periplasmatic: 1139, 0
- Exchange/demand reaction: 575, 117
- Glycerophospholipid metabolism: 205, 77
- Drug metabolism: 184, 5
- Fatty acid synthesis: 132, 13
- Nucleotide interconversion: 86, 72
- Arginine and proline metabolism: 45, 73
- Cell wall biosynthesis: 39, 37
- Reactions with no subsystem: 39, 21
- Glycolysis/gluconeogenesis: 38, 62
- Xenobiotics metabolism: 37, 40
- Pyruvate metabolism: 35, 68
- Phenylalanine metabolism: 33, 36
- Fructose and mannose metabolism: 33, 57
- Valine, leucine, and isoleucine metabolism: 32, 35
- Methionine and cysteine metabolism: 30, 42
- Lipopolysaccharide biosynthesis: 30, 33
- Folate metabolism: 29, 32
- Ubiquinone and other terpenoid-quinone biosynthesis: 28, 18
- Pentose phosphate pathway: 27, 36
- Pentose and glucuronate interconversions: 27, 44
- Starch and sucrose metabolism: 27, 28
- Citric acid cycle: 24, 36
- Flavonoid, isoflavonoid, and polyphenol metabolism: 24, 21
- Pyrimidine synthesis: 23, 22
- Lysine metabolism: 21, 22
- Fatty acid oxidation: 21, 21
- Vitamin B12 metabolism: 21, 16
- Glycine, serine, alanine, and threonine metabolism: 21, 32
- NAD metabolism: 20, 26
- Terpenoid backbone biosynthesis: 20, 17
- Biotin metabolism: 19, 13
- Propanoate metabolism: 18, 32
- Tryptophan metabolism: 18, 25
- Aminosugar metabolism: 18, 29
- Peptide metabolism: 18, 11
- Purine catabolism: 17, 25
- Histidine metabolism: 17, 21
- Pyrimidine catabolism: 16, 18
- Glyoxylate and dicarboxylate metabolism: 16, 34
- Miscellaneous: 16, 31
- Vitamin B6 metabolism: 15, 21
- Vitamin B2 metabolism: 15, 20
- Thiamine metabolism: 15, 22
- Galactose metabolism: 15, 21
- Alanine and aspartate metabolism: 14, 19
- CoA synthesis: 13, 12
- Purine synthesis: 13, 13
- Sphingolipid metabolism: 13, 8
- Glutathione metabolism: 12, 24
- Glutamate metabolism: 12, 23
- Sulfur metabolism: 12, 21
- Inositol phosphate metabolism: 11, 10
- Tyrosine metabolism: 9, 15
- Urea cycle: 9, 19
- Heme synthesis: 9, 11
- Ascorbate and aldarate metabolism: 8, 13
- Butanoate metabolism: 8, 7
- Beta-alanine metabolism: 8, 18
- N-glycan degradation: 8, 9
- Nitrogen metabolism: 7, 6
- Bile acid metabolism: 6, 2
- Plant polysaccharide degradation: 6, 5
- Nucleotide sugar metabolism: 6, 10
- Others: 6, 8
- Methane metabolism: 5, 6
- Cholesterol metabolism: 5, 6
- O-glycan degradation: 5, 3
- Naphthalene degradation: 5, 3
- Unassigned: 5, 8
- Aminobenzoate degradation: 4, 7
- Nucleotide salvage pathway: 4, 6
- Phenylpropanoid biosynthesis: 4, 2
- Squalene and cholesterol synthesis: 4, 7
- Geraniol degradation: 4, 8
- Vitamin A metabolism: 4, 9
- Fluorobenzoate degradation: 3, 1
- Benzoate degradation: 3, 2
- Tetrahydrobiopterin metabolism: 3, 2
- Primary amine metabolism: 3, 4
- Fatty acid biosynthesis: 3, 2
- Taurine and hypotaurine metabolism: 3, 7
- ROS detoxification: 3, 12
- Polycyclic aromatic hydrocarbon degradation: 2, 1
- Zeatin biosynthesis: 2, 2
- Toluene degradation: 2, 3
- Atrazine degradation: 2, 2
- Oxidative phosphorylation: 2, 3
- Steroid metabolism: 2, 4
- Biosynthesis of siderophore group nonribosomal peptides: 2, 3
- Polyketide sugar unit biosynthesis: 2, 2
- Diterpenoid biosynthesis: 2, 1
- tRNA Charging: 2, 3
- Bile acid synthesis: 2, 7
- Histone phosphorylation: 2, 5
- Limonene and pinene degradation: 2, 2
- CoA catabolism: 2, 3
- Isoquinoline alkaloid biosynthesis: 2, 3
- Selenoamino acid metabolism: 2, 4
- Carbon fixation pathways in prokaryotes: 1, 4
- Glycine, serine and threonine metabolism: 1, 1
- Transport, extracellular: 1, 0
- C5-branched dibasic acid metabolism: 1, 2
- Nicotine degradation: 1, 1
- Heparan sulfate degradation: 1, 2
- Glycosphingolipid metabolism: 1, 2
- Arachidonic acid metabolism: 1, 2
- D-Arginine and D-ornithine metabolism: 1, 2
- Cyanoamino acid metabolism: 1, 2
- Lipoate metabolism: 1, 1
- Carbon fixation in photosynthetic organisms: 1, 1